One subsystem of AGORA2 Staphylococcus aureus A5948, a genome-scale metabolic model of Staphylococcus aureus A5948, version 2.01: 3 reactions and 5 genes.

1. prephenate dehydrogenase, EC 1.3.1.12
   NAD+ + Prephenate => 3-(4-hydroxyphenyl)pyruvate + CO2 + NADH  (cytosol)
   Genes: 553567.3.1257_15.peg

2. Tyrosine Transaminase, EC 2.6.1.1, 2.6.1.5, 2.6.1.57, 2.6.1.9
   2-Oxoglutarate + L-tyrosine <=> 3-(4-hydroxyphenyl)pyruvate + L-glutamate  (cytosol)
   Genes: 553567.3.155_21.peg or 553567.3.1769_21.peg or 553567.3.2430_17.peg

3. PrephenateNADP+ oxidoreductase(decarboxylating), EC 1.3.1.13
   NADP+ + Prephenate => 3-(4-hydroxyphenyl)pyruvate + CO2 + NADPH  (cytosol)
   Genes: SAGG_RS12510

Subsystem: Tyrosine metabolism